Glyoxylate and dicarboxylate metabolism in Acetivibrio thermocellus DSM 2360
Subsystem of Ruminiclostridium_9 (cgj-tang/MAMBO_MCMC_run), a genome-scale metabolic model of Acetivibrio thermocellus DSM 2360. It holds 5 reactions and 6 genes.
The model file names no subsystems; reactions are grouped by the subsystem or pathway that their identifiers have in BiGG, VMH, KEGG or MetaCyc, so a group may be only a fragment of its pathway.

1. R tartrate hydro lyase oxaloacetate forming, EC 4.2.1.32
   Tartrate → H2O + Oxaloacetate  (cytosol_0)
   Genes: (fig|572545.3.peg.2920) or (fig|572545.3.peg.2921)

2. rxn03440, EC 4.2.1.148
   L-erythro-3-Methylmalyl-CoA ⇌ H2O + Mesaconyl-CoA  (cytosol_0)
   Genes: fig|572545.3.peg.1469

3. Oxalate:CoA ligase (AMP-forming), EC 6.2.1.8
   ATP + CoA + Oxalate ⇌ PPi + AMP + Oxalyl-CoA  (cytosol_0)
   Genes: fig|572545.3.peg.618

4. glycine synthase, EC 1.4.4.2, 1.8.1.4, 2.1.2.10
   NAD + Glycine + Tetrahydrofolate ⇌ NADH + CO2 + NH3 + 5-10-Methylenetetrahydrofolate  (cytosol_0)
   Genes: fig|572545.3.peg.1493

5. 2-Phosphoglycolate phosphohydrolase, EC 3.1.3.18
   H2O + 2-Phosphoglycolate → Phosphate + Glycolate  (cytosol_0)
   Genes: fig|572545.3.peg.3013

Genes: fig|572545.3.peg.2920, fig|572545.3.peg.2921, fig|572545.3.peg.1469, fig|572545.3.peg.618, fig|572545.3.peg.1493, fig|572545.3.peg.3013